m9-EX_fru_e10.0Context_Model (extrevaro/e-merlin): Transport, Inner Membrane
Organism: Escherichia coli str. K-12 substr. MG1655
127 reactions and 141 genes.
The model file names no subsystems; reactions are grouped by the subsystem or pathway that their identifiers have in BiGG, VMH, KEGG or MetaCyc, so a group may be only a fragment of its pathway.

1. 1,4-alpha-D-glucan transport via ABC system (periplasm)
   1,4-alpha-D-glucan [periplasm] + ATP C10H12N5O13P3 [cytosol] + H2O [cytosol] -> 1,4-alpha-D-glucan [cytosol] + ADP C10H12N5O10P2 [cytosol] + H+ [cytosol] + Phosphate [cytosol]
   Genes: malG and malF and malE and malK

2. 5-Methylthio-D-ribose transport via proton symport (periplasm)
   5-Methylthio-D-ribose [cytosol] + H+ [cytosol] -> 5-Methylthio-D-ribose [periplasm] + H+ [periplasm]

3. 4-aminobutyrate transport in via proton symport (periplasm)
   4-Aminobutanoate [periplasm] + H+ [periplasm] -> 4-Aminobutanoate [cytosol] + H+ [cytosol]
   Genes: gabP

4. N-acetylneuraminate proton symport (periplasm)
   N-Acetylneuraminate [periplasm] + H+ [periplasm] -> N-Acetylneuraminate [cytosol] + H+ [cytosol]
   Genes: nanT

5. 5-Dehydro-D-gluconate transport via proton symport, reversible (periplasm)
   5-Dehydro-D-gluconate [periplasm] + H+ [periplasm] <-> 5-Dehydro-D-gluconate [cytosol] + H+ [cytosol]
   Genes: idnT

6. O-Acetyl-L-serine export via facilitated transport
   O-Acetyl-L-serine [cytosol] -> O-Acetyl-L-serine [periplasm]
   Genes: eamA or eamB

7. Acetate reversible transport via proton symport (periplasm)
   Acetate [periplasm] + H+ [periplasm] <-> Acetate [cytosol] + H+ [cytosol]

8. Na+/Acetate symport (periplasm)
   Acetate [periplasm] + Sodium [periplasm] -> Acetate [cytosol] + Sodium [cytosol]
   Genes: actP

9. D-alanyl-D-alanine (DalaDala) transport via ABC system (periplasm)
   D-Alanyl-D-alanine [periplasm] + ATP C10H12N5O13P3 [cytosol] + H2O [cytosol] -> ADP C10H12N5O10P2 [cytosol] + D-Alanyl-D-alanine [cytosol] + H+ [cytosol] + Phosphate [cytosol]
   Genes: (ddpF and ddpD and ddpC and ddpB and ddpA) or (dppF and dppD and dppC and dppB and dppA)

10. Adenine transport via proton symport (reversible) (periplasm)
   Adenine [periplasm] + H+ [periplasm] <-> Adenine [cytosol] + H+ [cytosol]
   Genes: xanP or adeP

11. Adenosine transport in via proton symport (periplasm)
   Adenosine [periplasm] + H+ [periplasm] -> Adenosine [cytosol] + H+ [cytosol]
   Genes: nupC or nupG

12. L-alanine transport via ABC system (periplasm)
   L-Alanine [periplasm] + ATP C10H12N5O13P3 [cytosol] + H2O [cytosol] -> ADP C10H12N5O10P2 [cytosol] + L-Alanine [cytosol] + H+ [cytosol] + Phosphate [cytosol]
   Genes: livF and livG and livM and livH and livJ

13. L-alanine transport in via proton symport (periplasm)
   L-Alanine [periplasm] + H+ [periplasm] -> L-Alanine [cytosol] + H+ [cytosol]
   Genes: cycA

14. Allantoin transport in via proton symport (periplasm)
   Allantoin [periplasm] + H+ [periplasm] <-> Allantoin [cytosol] + H+ [cytosol]
   Genes: allW

15. D-allose transport via ABC system (periplasm)
   D-Allose [periplasm] + ATP C10H12N5O13P3 [cytosol] + H2O [cytosol] -> ADP C10H12N5O10P2 [cytosol] + D-Allose [cytosol] + H+ [cytosol] + Phosphate [cytosol]
   Genes: alsC and alsA and alsB

16. L-asparagine reversible transport via proton symport (periplasm)
   L-Asparagine [periplasm] + H+ [periplasm] <-> L-Asparagine [cytosol] + H+ [cytosol]
   Genes: ansP

17. Aspartate transport via proton symport (2 H) (periplasm)
   L-Aspartate [periplasm] + 2 H+ [periplasm] -> L-Aspartate [cytosol] + 2 H+ [cytosol]
   Genes: dctA

18. Cob(1)alamin transport via ABC system (periplasm), EC 3.6.3.33
   ATP C10H12N5O13P3 [cytosol] + Cob(I)alamin [periplasm] + H2O [cytosol] -> ADP C10H12N5O10P2 [cytosol] + Cob(I)alamin [cytosol] + H+ [cytosol] + Phosphate [cytosol]
   Genes: btuF and btuD and btuC

19. Beta-alanine transport in via proton symport (periplasm)
   Beta-Alanine [periplasm] + H+ [periplasm] -> Beta-Alanine [cytosol] + H+ [cytosol]
   Genes: cycA

20. Butanesulfonate transport via ABC system (periplasm)
   ATP C10H12N5O13P3 [cytosol] + Butanesulfonate [periplasm] + H2O [cytosol] -> ADP C10H12N5O10P2 [cytosol] + Butanesulfonate [cytosol] + H+ [cytosol] + Phosphate [cytosol]
   Genes: (tauA and tauB and tauC) or (ssuB and ssuC and ssuA)

21. L-Cysteinylglycine (Cys-Gly) transport via ABC system (periplasm)
   ATP C10H12N5O13P3 [cytosol] + Cys Gly C5H10N2O3S [periplasm] + H2O [cytosol] -> ADP C10H12N5O10P2 [cytosol] + Cys Gly C5H10N2O3S [cytosol] + H+ [cytosol] + Phosphate [cytosol]
   Genes: dppF and dppD and dppC and dppB and dppA

22. Choline transport via proton symport (periplasm)
   Choline C5H14NO [periplasm] + H+ [periplasm] -> Choline C5H14NO [cytosol] + H+ [cytosol]
   Genes: betT or yeaV

23. Lysine/Cadaverine antiporter (periplasm)
   1,5-Diaminopentane [cytosol] + H+ [periplasm] + L-Lysine [periplasm] -> 1,5-Diaminopentane [periplasm] + H+ [cytosol] + L-Lysine [cytosol]
   Genes: cadB

24. CO2 transporter via diffusion (periplasm)
   CO2 [periplasm] <-> CO2 [cytosol]
   Genes: none (spontaneous)

25. L-cysteine export via facilitated transport
   L-Cysteine [cytosol] -> L-Cysteine [periplasm]
   Genes: eamA or eamB

26. Cytidine transport in via proton symport (periplasm)
   Cytidine [periplasm] + H+ [periplasm] -> Cytidine [cytosol] + H+ [cytosol]
   Genes: nupC or nupG

27. Cytosine transport in via proton symport (periplasm)
   Cytosine [periplasm] + H+ [periplasm] -> Cytosine [cytosol] + H+ [cytosol]
   Genes: codB

28. D-lactate transport via proton symport (periplasm)
   H+ [periplasm] + D-Lactate [periplasm] <-> H+ [cytosol] + D-Lactate [cytosol]
   Genes: glcA or lldP

29. Deoxyadenosine transport in via proton symport (periplasm)
   Deoxyadenosine [periplasm] + H+ [periplasm] -> Deoxyadenosine [cytosol] + H+ [cytosol]
   Genes: nupC or nupG

30. D-alanine transport in via proton symport (periplasm)
   D-Alanine [periplasm] + H+ [periplasm] -> D-Alanine [cytosol] + H+ [cytosol]
   Genes: cycA

31. Deoxycytidine transport in via proton symport (periplasm)
   Deoxycytidine [periplasm] + H+ [periplasm] -> Deoxycytidine [cytosol] + H+ [cytosol]
   Genes: nupC or nupG

32. 2-dehydro-3-deoxy-D-gluconate transport via proton symport, reversible (periplasm)
   2-Dehydro-3-deoxy-D-gluconate [periplasm] + H+ [periplasm] <-> 2-Dehydro-3-deoxy-D-gluconate [cytosol] + H+ [cytosol]
   Genes: kdgT

33. Deoxyguanosine transport in via proton symport (periplasm)
   Deoxyguanosine [periplasm] + H+ [periplasm] -> Deoxyguanosine [cytosol] + H+ [cytosol]
   Genes: nupG

34. L-arabinose transport via proton symport (periplasm)
   L-Arabinose [periplasm] + H+ [periplasm] <-> L-Arabinose [cytosol] + H+ [cytosol]
   Genes: araE

35. Arginine/ornithine antiporter (periplasm)
   L-Arginine [periplasm] + Ornithine [cytosol] <-> L-Arginine [cytosol] + Ornithine [periplasm]
   Genes: ydgI

36. D-serine transport in via proton symport (periplasm)
   H+ [periplasm] + D-Serine [periplasm] -> H+ [cytosol] + D-Serine [cytosol]
   Genes: cycA

37. Deoxyinosine transport in via proton symport (periplasm)
   Deoxyinosine [periplasm] + H+ [periplasm] -> Deoxyinosine [cytosol] + H+ [cytosol]
   Genes: nupG

38. Deoxyuridine transport in via proton symport (periplasm)
   Deoxyuridine [periplasm] + H+ [periplasm] -> Deoxyuridine [cytosol] + H+ [cytosol]
   Genes: nupC or nupG

39. Fructose-6-phosphate transport via phosphate antiport (periplasm)
   D-Fructose 6-phosphate [periplasm] + 2 Phosphate [cytosol] -> D-Fructose 6-phosphate [cytosol] + 2 Phosphate [periplasm]
   Genes: uhpT

40. Fructoselysine transport via proton symport (periplasm)
   Fructoselysine [periplasm] + H+ [periplasm] -> Fructoselysine [cytosol] + H+ [cytosol]
   Genes: frlA

41. D-fructuronate transport via proton symport, reversible (periplasm)
   D-Fructuronate [periplasm] + H+ [periplasm] <-> D-Fructuronate [cytosol] + H+ [cytosol]
   Genes: gntP

42. Fructose transport via PEP:Pyr PTS (f6p generating) (periplasm)
   D-Fructose [periplasm] + Phosphoenolpyruvate [cytosol] -> D-Fructose 6-phosphate [cytosol] + Pyruvate [cytosol]
   Genes: manX and manY and manZ and ptsH and ptsI

43. D-fructose transport via PEP:Pyr PTS (periplasm)
   D-Fructose [periplasm] + Phosphoenolpyruvate [cytosol] -> D-Fructose 1-phosphate [cytosol] + Pyruvate [cytosol]
   Genes: fruA and fruB and ptsH and ptsI

44. L-fucose transport via proton symport (periplasm)
   L-Fucose [periplasm] + H+ [periplasm] <-> L-Fucose [cytosol] + H+ [cytosol]
   Genes: fucP

45. Fumarate transport via proton symport (2 H) (periplasm)
   Fumarate [periplasm] + 2 H+ [periplasm] -> Fumarate [cytosol] + 2 H+ [cytosol]
   Genes: dctA

46. Fumarate transport via proton symport (3 H) (periplasm)
   Fumarate [periplasm] + 3 H+ [periplasm] -> Fumarate [cytosol] + 3 H+ [cytosol]
   Genes: dcuC or dcuB or dcuA

47. Glucose-6-phosphate transport via phosphate antiport (periplasm)
   D-Glucose 6-phosphate [periplasm] + 2 Phosphate [cytosol] -> D-Glucose 6-phosphate [cytosol] + 2 Phosphate [periplasm]
   Genes: uhpT

48. D-gluconate transport via proton symport, reversible (periplasm)
   D-Gluconate [periplasm] + H+ [periplasm] <-> D-Gluconate [cytosol] + H+ [cytosol]
   Genes: gntT or idnT or gntP or gntU

49. L-galactonate transport via proton symport (periplasm)
   L-Galactonate [periplasm] + H+ [periplasm] -> L-Galactonate [cytosol] + H+ [cytosol]
   Genes: lgoT

50. D-galactarte transport via proton symport, reversible (periplasm)
   D-Galactarate [periplasm] + H+ [periplasm] <-> D-Galactarate [cytosol] + H+ [cytosol]
   Genes: gudP or garP

51. D-glucarate transport via proton symport, reversible (periplasm)
   D-Glucarate [periplasm] + H+ [periplasm] <-> D-Glucarate [cytosol] + H+ [cytosol]
   Genes: gudP or garP

52. D-glucuronate transport via proton symport, reversible (periplasm)
   D-Glucuronate [periplasm] + H+ [periplasm] <-> D-Glucuronate [cytosol] + H+ [cytosol]
   Genes: exuT or kdgT

53. D-glucose transport via ABC system (periplasm), EC 3.6.3.17
   ATP C10H12N5O13P3 [cytosol] + D-Glucose [periplasm] + H2O [cytosol] -> ADP C10H12N5O10P2 [cytosol] + D-Glucose [cytosol] + H+ [cytosol] + Phosphate [cytosol]
   Genes: mglC and mglA and mglB

54. D-galacturonate transport via proton symport, reversible (periplasm)
   D-Galacturonate [periplasm] + H+ [periplasm] <-> D-Galacturonate [cytosol] + H+ [cytosol]
   Genes: exuT

55. D-galactose transport via ABC system (periplasm), EC 3.6.3.17
   ATP C10H12N5O13P3 [cytosol] + D-Galactose [periplasm] + H2O [cytosol] -> ADP C10H12N5O10P2 [cytosol] + D-Galactose [cytosol] + H+ [cytosol] + Phosphate [cytosol]
   Genes: (mglC and mglA and mglB) or (ytfQ and ytfT and yjfF and ytfR)

56. D-Glucosamine 6-phosphate transport via phosphate antiport (periplasm)
   D-Glucosamine 6-phosphate [periplasm] + 2 Phosphate [cytosol] -> D-Glucosamine 6-phosphate [cytosol] + 2 Phosphate [periplasm]
   Genes: uhpT

57. Glyceraldehyde facilitated diffusion (periplasm)
   D-Glyceraldehyde [periplasm] <-> D-Glyceraldehyde [cytosol]
   Genes: glpF

58. Glycine betaine transport via proton symport (periplasm)
   Glycine betaine [periplasm] + H+ [periplasm] -> Glycine betaine [cytosol] + H+ [cytosol]
   Genes: yeaV or proP

59. Glycerol-3-phosphate : phosphate antiporter (periplasm)
   Glycerol 3-phosphate [periplasm] + Phosphate [cytosol] -> Glycerol 3-phosphate [cytosol] + Phosphate [periplasm]
   Genes: glpT

60. D-glycerate transport via proton symport, reversible (periplasm)
   (R)-Glycerate [periplasm] + H+ [periplasm] <-> (R)-Glycerate [cytosol] + H+ [cytosol]
   Genes: gudP or garP

61. H2O transport via diffusion (periplasm)
   H2O [periplasm] <-> H2O [cytosol]
   Genes: aqpZ (can also be spontaneous)

62. Glycolate transport via proton symport, reversible (periplasm)
   Glycolate C2H3O3 [periplasm] + H+ [periplasm] <-> Glycolate C2H3O3 [cytosol] + H+ [cytosol]
   Genes: glcA or lldP

63. Glycolate transport via sodium symport (periplasm)
   Glycolate C2H3O3 [periplasm] + Sodium [periplasm] -> Glycolate C2H3O3 [cytosol] + Sodium [cytosol]
   Genes: actP

64. Glycerol transport via channel (periplasm)
   Glycerol [cytosol] <-> Glycerol [periplasm]
   Genes: glpF (can also be spontaneous)

65. Glycine transport in via proton symport (periplasm)
   Glycine [periplasm] + H+ [periplasm] -> Glycine [cytosol] + H+ [cytosol]
   Genes: yeaV or cycA

66. 3-hydroxycinnamic acid transport via proton symport, reversible (periplasm)
   3-hydroxycinnamic acid [periplasm] + H+ [periplasm] <-> 3-hydroxycinnamic acid [cytosol] + H+ [cytosol]
   Genes: mhpT

67. Guanosine transport in via proton symport (periplasm)
   Guanosine [periplasm] + H+ [periplasm] -> Guanosine [cytosol] + H+ [cytosol]
   Genes: nupG

68. 3-(3-hydroxyphenyl)propionate transport via proton symport, reversible (periplasm)
   3-(3-hydroxy-phenyl)propionate [periplasm] + H+ [periplasm] <-> 3-(3-hydroxy-phenyl)propionate [cytosol] + H+ [cytosol]
   Genes: mhpT

69. Isethionate transport via ABC system (periplasm)
   ATP C10H12N5O13P3 [cytosol] + H2O [cytosol] + Isethionic acid [periplasm] -> ADP C10H12N5O10P2 [cytosol] + H+ [cytosol] + Isethionic acid [cytosol] + Phosphate [cytosol]
   Genes: (tauA and tauB and tauC) or (ssuB and ssuC and ssuA)

70. L-idonate transport via proton symport, reversible (periplasm), EC 3.6.3
   H+ [periplasm] + L-Idonate [periplasm] <-> H+ [cytosol] + L-Idonate [cytosol]
   Genes: idnT

71. L-lactate reversible transport via proton symport (periplasm)
   H+ [periplasm] + L-Lactate [periplasm] <-> H+ [cytosol] + L-Lactate [cytosol]
   Genes: glcA or lldP

72. L-alanyl-D-glutamate transport in via proton symport (periplasm)
   L-alanine-D-glutamate [periplasm] + H+ [periplasm] -> L-alanine-D-glutamate [cytosol] + H+ [cytosol]
   Genes: dtpD or dtpA or dtpB or dtpC

73. L-alanyl-L-glutamate transport in via proton symport (periplasm)
   L-alanine-L-glutamate [periplasm] + H+ [periplasm] -> L-alanine-L-glutamate [cytosol] + H+ [cytosol]
   Genes: dtpD or dtpA or dtpB or dtpC

74. L-isoleucine transport via ABC system (periplasm)
   ATP C10H12N5O13P3 [cytosol] + H2O [cytosol] + L-Isoleucine [periplasm] -> ADP C10H12N5O10P2 [cytosol] + H+ [cytosol] + L-Isoleucine [cytosol] + Phosphate [cytosol]
   Genes: livF and livG and livM and livH and livJ

75. Na+/myo-inositol symporter (periplasm)
   Myo-Inositol [periplasm] + Sodium [periplasm] -> Myo-Inositol [cytosol] + Sodium [cytosol]
   Genes: yidK

76. Inosine transport in via proton symport (periplasm)
   H+ [periplasm] + Inosine [periplasm] -> H+ [cytosol] + Inosine [cytosol]
   Genes: nupG

77. L-leucine transport via ABC system (periplasm)
   ATP C10H12N5O13P3 [cytosol] + H2O [cytosol] + L-Leucine [periplasm] -> ADP C10H12N5O10P2 [cytosol] + H+ [cytosol] + L-Leucine [cytosol] + Phosphate [cytosol]
   Genes: (livF and livG and livM and livH and livK) or (livF and livG and livM and livH and livJ)

78. D-Malate transport via proton symport (2 H) (periplasm)
   2 H+ [periplasm] + D-Malate [periplasm] -> 2 H+ [cytosol] + D-Malate [cytosol]
   Genes: dctA

79. Maltohexaose transport via ABC system (periplasm)
   ATP C10H12N5O13P3 [cytosol] + H2O [cytosol] + Maltohexaose [periplasm] -> ADP C10H12N5O10P2 [cytosol] + H+ [cytosol] + Maltohexaose [cytosol] + Phosphate [cytosol]
   Genes: malG and malF and malE and malK

80. Maltopentaose transport via ABC system (periplasm)
   ATP C10H12N5O13P3 [cytosol] + H2O [cytosol] + Maltopentaose [periplasm] -> ADP C10H12N5O10P2 [cytosol] + H+ [cytosol] + Maltopentaose [cytosol] + Phosphate [cytosol]
   Genes: malG and malF and malE and malK

81. Methanol reversible transport via diffusion (periplasm)
   Methanol [periplasm] <-> Methanol [cytosol]
   Genes: none (spontaneous)

82. Maltotriose transport via ABC system (periplasm), EC 3.6.3
   ATP C10H12N5O13P3 [cytosol] + H2O [cytosol] + Maltotriose C18H32O16 [periplasm] -> ADP C10H12N5O10P2 [cytosol] + H+ [cytosol] + Maltotriose C18H32O16 [cytosol] + Phosphate [cytosol]
   Genes: malG and malF and malE and malK

83. Maltotetraose transport via ABC system (periplasm), EC 3.6.3
   ATP C10H12N5O13P3 [cytosol] + H2O [cytosol] + Maltotetraose [periplasm] -> ADP C10H12N5O10P2 [cytosol] + H+ [cytosol] + Maltotetraose [cytosol] + Phosphate [cytosol]
   Genes: malG and malF and malE and malK

84. Maltose transport via ABC system (periplasm), EC 3.6.3.19
   ATP C10H12N5O13P3 [cytosol] + H2O [cytosol] + Maltose C12H22O11 [periplasm] -> ADP C10H12N5O10P2 [cytosol] + H+ [cytosol] + Maltose C12H22O11 [cytosol] + Phosphate [cytosol]
   Genes: malG and malF and malE and malK

85. Malate transport via proton symport (2 H) (periplasm)
   2 H+ [periplasm] + L-Malate [periplasm] -> 2 H+ [cytosol] + L-Malate [cytosol]
   Genes: dctA

86. Mannose-6-phosphate transport via phosphate antiport (periplasm)
   D-Mannose 6-phosphate [periplasm] + 2 Phosphate [cytosol] -> D-Mannose 6-phosphate [cytosol] + 2 Phosphate [periplasm]
   Genes: uhpT

87. Orotate transport via proton symport (2 H) (periplasm)
   2 H+ [periplasm] + Orotate C5H3N2O4 [periplasm] -> 2 H+ [cytosol] + Orotate C5H3N2O4 [cytosol]
   Genes: dctA

88. Phosphatidylglycerol transport via ABC system (n-C16:0, periplasm)
   ATP C10H12N5O13P3 [cytosol] + H2O [cytosol] + Phosphatidylglycerol (dihexadecanoyl, n-C16:0) [cytosol] -> ADP C10H12N5O10P2 [cytosol] + H+ [cytosol] + Phosphatidylglycerol (dihexadecanoyl, n-C16:0) [periplasm] + Phosphate [cytosol]
   Genes: msbA

89. Phosphatidylglycerol transport via ABC system (n-C16:1, periplasm)
   ATP C10H12N5O13P3 [cytosol] + H2O [cytosol] + Phosphatidylglycerol (dihexadec-9-enoyl, n-C16:1) [cytosol] -> ADP C10H12N5O10P2 [cytosol] + H+ [cytosol] + Phosphatidylglycerol (dihexadec-9-enoyl, n-C16:1) [periplasm] + Phosphate [cytosol]
   Genes: msbA

90. Phosphatidylethanolamine transport via ABC system (n-C16:0, periplasm)
   ATP C10H12N5O13P3 [cytosol] + H2O [cytosol] + Phosphatidylethanolamine (dihexadecanoyl, n-C16:0) [cytosol] -> ADP C10H12N5O10P2 [cytosol] + H+ [cytosol] + Phosphatidylethanolamine (dihexadecanoyl, n-C16:0) [periplasm] + Phosphate [cytosol]
   Genes: msbA

91. Phosphatidylethanolamine transport via ABC system (n-C16:1, periplasm)
   ATP C10H12N5O13P3 [cytosol] + H2O [cytosol] + Phosphatidylethanolamine (dihexadec-9enoyl, n-C16:1) [cytosol] -> ADP C10H12N5O10P2 [cytosol] + H+ [cytosol] + Phosphatidylethanolamine (dihexadec-9enoyl, n-C16:1) [periplasm] + Phosphate [cytosol]
   Genes: msbA

92. Phosphatidylglycerol transport via ABC system (n-C18:1, periplasm)
   ATP C10H12N5O13P3 [cytosol] + H2O [cytosol] + Phosphatidylglycerol (dioctadec-11-enoyl, n-C18:1) [cytosol] -> ADP C10H12N5O10P2 [cytosol] + H+ [cytosol] + Phosphatidylglycerol (dioctadec-11-enoyl, n-C18:1) [periplasm] + Phosphate [cytosol]
   Genes: msbA

93. Phosphatidylethanolamine transport via ABC system (n-C18:1, periplasm)
   ATP C10H12N5O13P3 [cytosol] + H2O [cytosol] + Phosphatidylethanolamine (dioctadec-11-enoyl, n-C18:1) [cytosol] -> ADP C10H12N5O10P2 [cytosol] + H+ [cytosol] + Phosphatidylethanolamine (dioctadec-11-enoyl, n-C18:1) [periplasm] + Phosphate [cytosol]
   Genes: msbA

94. Protoheme transport via ABC system (periplasm), EC 3.6.3.41
   ATP C10H12N5O13P3 [cytosol] + H2O [cytosol] + Protoheme C34H30FeN4O4 [cytosol] -> ADP C10H12N5O10P2 [cytosol] + H+ [cytosol] + Protoheme C34H30FeN4O4 [periplasm] + Phosphate [cytosol]
   Genes: ccmE and ccmD and ccmC and ccmB and ccmA

95. Na+/Propionate symporter (periplasm)
   Sodium [periplasm] + Propionate (n-C3:0) [periplasm] -> Sodium [cytosol] + Propionate (n-C3:0) [cytosol]
   Genes: putP

96. 3-phenylpropionate transport via proton symport, reversible (periplasm)
   H+ [periplasm] + Phenylpropanoate [periplasm] <-> H+ [cytosol] + Phenylpropanoate [cytosol]
   Genes: hcaT

97. L-Prolinylglycine (Pro-Gly) transport via ABC system (periplasm)
   ATP C10H12N5O13P3 [cytosol] + H2O [cytosol] + L-Prolinylglycine [periplasm] -> ADP C10H12N5O10P2 [cytosol] + H+ [cytosol] + Phosphate [cytosol] + L-Prolinylglycine [cytosol]
   Genes: dppF and dppD and dppC and dppB and dppA

98. Na+/Proline-L symporter (periplasm)
   Sodium [periplasm] + L-Proline [periplasm] -> Sodium [cytosol] + L-Proline [cytosol]
   Genes: putP

99. Psicoselysine transport via proton symport (periplasm)
   H+ [periplasm] + Psicoselysine [periplasm] -> H+ [cytosol] + Psicoselysine [cytosol]
   Genes: frlA

100. L-serine reversible transport via proton symport (periplasm)
   H+ [periplasm] + L-Serine [periplasm] <-> H+ [cytosol] + L-Serine [cytosol]
   Genes: sdaC or tdcC

101. L-serine via sodium symport (periplasm)
   Sodium [periplasm] + L-Serine [periplasm] -> Sodium [cytosol] + L-Serine [cytosol]
   Genes: sstT

102. Putrescine transport via ABC system (periplasm), EC 3.6.3.31
   ATP C10H12N5O13P3 [cytosol] + H2O [cytosol] + Putrescine [periplasm] -> ADP C10H12N5O10P2 [cytosol] + H+ [cytosol] + Phosphate [cytosol] + Putrescine [cytosol]
   Genes: (potF and potG and potH and potI) or (potD and potC and potB and potA) or (ydcS and ydcT and ydcU and ydcV)

103. Spermidine transport via ABC system (periplasm), EC 3.6.3.31
   ATP C10H12N5O13P3 [cytosol] + H2O [cytosol] + Spermidine [periplasm] -> ADP C10H12N5O10P2 [cytosol] + H+ [cytosol] + Phosphate [cytosol] + Spermidine [cytosol]
   Genes: (potD and potC and potB and potA) or (ydcS and ydcT and ydcU and ydcV)

104. Taurine transport via ABC system (periplasm), EC 3.6.3.36
   ATP C10H12N5O13P3 [cytosol] + H2O [cytosol] + Taurine C2H7NO3S [periplasm] -> ADP C10H12N5O10P2 [cytosol] + H+ [cytosol] + Phosphate [cytosol] + Taurine C2H7NO3S [cytosol]
   Genes: tauA and tauB and tauC

105. Thymidine transport in via proton symport (periplasm)
   H+ [periplasm] + Thymidine C10H14N2O5 [periplasm] -> H+ [cytosol] + Thymidine C10H14N2O5 [cytosol]
   Genes: nupC or nupG

106. L-tryptophan reversible transport via proton symport (periplasm)
   H+ [periplasm] + L-Tryptophan [periplasm] <-> H+ [cytosol] + L-Tryptophan [cytosol]
   Genes: aroP or yddG or mtr or tnaB

107. Uridine transport in via proton symport (periplasm)
   H+ [periplasm] + Uridine [periplasm] -> H+ [cytosol] + Uridine [cytosol]
   Genes: nupC or nupG

108. L-valine transport via ABC system (periplasm)
   ATP C10H12N5O13P3 [cytosol] + H2O [cytosol] + L-Valine [periplasm] -> ADP C10H12N5O10P2 [cytosol] + H+ [cytosol] + Phosphate [cytosol] + L-Valine [cytosol]
   Genes: livF and livG and livM and livH and livJ

109. Xanthine transport in via proton symport (periplasm)
   H+ [periplasm] + Xanthine [periplasm] -> H+ [cytosol] + Xanthine [cytosol]
   Genes: xanQ or xanP

110. D-ribose transport via ABC system (periplasm), EC 3.6.3.17
   ATP C10H12N5O13P3 [cytosol] + H2O [cytosol] + D-Ribose [periplasm] -> ADP C10H12N5O10P2 [cytosol] + H+ [cytosol] + Phosphate [cytosol] + D-Ribose [cytosol]
   Genes: (alsC and alsA and alsB) or (rbsD and rbsA and rbsC and rbsB) or (ytfQ and ytfT and yjfF and ytfR)

111. L-xylulose transport in via proton symport (periplasm)
   H+ [periplasm] + L-Xylulose [periplasm] -> H+ [cytosol] + L-Xylulose [cytosol]
   Genes: yiaM and yiaN and yiaO

112. D-xylose transport via ABC system (periplasm)
   ATP C10H12N5O13P3 [cytosol] + H2O [cytosol] + D-Xylose [periplasm] -> ADP C10H12N5O10P2 [cytosol] + H+ [cytosol] + Phosphate [cytosol] + D-Xylose [cytosol]
   Genes: xylF and xylG and xylH

113. D-xylose transport in via proton symport (periplasm)
   H+ [periplasm] + D-Xylose [periplasm] -> H+ [cytosol] + D-Xylose [cytosol]
   Genes: xylE

114. Uracil transport in via proton symport (periplasm)
   H+ [periplasm] + Uracil [periplasm] -> H+ [cytosol] + Uracil [cytosol]
   Genes: uraA

115. Urea transport via facilitate diffusion (periplasm)
   Urea CH4N2O [periplasm] <-> Urea CH4N2O [cytosol]
   Genes: glpF

116. Citrate transport via succinate antiport (periplasm)
   Citrate [periplasm] + Succinate [cytosol] -> Citrate [cytosol] + Succinate [periplasm]
   Genes: citT

117. Succinate transport via proton symport (2 H) (periplasm)
   2 H+ [periplasm] + Succinate [periplasm] -> 2 H+ [cytosol] + Succinate [cytosol]
   Genes: dctA

118. Succinate:aspartate antiporter (periplasm)
   L-Aspartate [periplasm] + Succinate [cytosol] -> L-Aspartate [cytosol] + Succinate [periplasm]
   Genes: dcuC or dcuB or dcuA Closed in the default model.

119. Succinate:fumarate antiporter (periplasm)
   Fumarate [periplasm] + Succinate [cytosol] -> Fumarate [cytosol] + Succinate [periplasm]
   Genes: dcuC or dcuB or dcuA Closed in the default model.

120. Succinate:malate antiporter (periplasm)
   L-Malate [periplasm] + Succinate [cytosol] -> L-Malate [cytosol] + Succinate [periplasm]
   Genes: dcuC or dcuB or dcuA Closed in the default model.

121. Formate transport via proton symport (uptake only, periplasm)
   Formate [periplasm] + H+ [periplasm] -> Formate [cytosol] + H+ [cytosol]
   Genes: focA or focB

122. Formate transport via diffusion (cytoplasm to periplasm)
   Formate [cytosol] -> Formate [periplasm]
   Genes: focA or focB

123. Lactose transport via proton aniport (periplasm)
   H+ [periplasm] + Lactose C12H22O11 [cytosol] -> H+ [cytosol] + Lactose C12H22O11 [periplasm]
   Genes: setA or ydeA or setB

124. Lactose transport via proton symport (periplasm)
   H+ [periplasm] + Lactose C12H22O11 [periplasm] <-> H+ [cytosol] + Lactose C12H22O11 [cytosol]
   Genes: lacY

125. L-threonine transport via ABC system (periplasm)
   ATP C10H12N5O13P3 [cytosol] + H2O [cytosol] + L-Threonine [periplasm] -> ADP C10H12N5O10P2 [cytosol] + H+ [cytosol] + Phosphate [cytosol] + L-Threonine [cytosol]
   Genes: livF and livG and livM and livH and livJ

126. L-threonine efflux transport via proton antiport (periplasm)
   H+ [periplasm] + L-Threonine [cytosol] -> H+ [cytosol] + L-Threonine [periplasm]
   Genes: rhtA or rhtC

127. L-threonine  via sodium symport (periplasm)
   Sodium [periplasm] + L-Threonine [periplasm] -> Sodium [cytosol] + L-Threonine [cytosol]
   Genes: sstT

Genes: malG, malF, malE, malK, gabP, nanT, idnT, eamA, eamB, actP, ddpF, ddpD, ddpC, ddpB, ddpA, dppF, dppD, dppC, dppB, dppA, xanP, adeP, nupC, nupG, livF, livG, livM, livH, livJ, cycA, allW, alsC, alsA, alsB, ansP, dctA, btuF, btuD, btuC, tauA, tauB, tauC, ssuB, ssuC, ssuA, betT, yeaV, cadB, citT, codB, glcA, lldP, kdgT, araE, ydgI, uhpT, focA, focB, frlA, gntP, manX, manY, manZ, ptsH, ptsI, fruA, fruB, fucP, dcuC, dcuB, dcuA, gntT, gntU, lgoT, gudP, garP, exuT, mglC, mglA, mglB, ytfQ, ytfT, yjfF, ytfR, glpF, proP, glpT, aqpZ, mhpT, dtpD, dtpA, dtpB, dtpC, yidK, setA, ydeA, setB, lacY, livK, msbA, ccmE, ccmD, ccmC, ccmB, ccmA, putP, hcaT, sdaC, tdcC, sstT, potF, potG, potH, potI, potD, potC, potB, potA, ydcS, ydcT, ydcU, ydcV, rhtA, rhtC, aroP, yddG, mtr, tnaB, xanQ, rbsD, rbsA, rbsC, rbsB, yiaM, yiaN, yiaO, xylF, xylG, xylH, xylE, uraA